One subsystem of 2774_or_mb1_mdr_rdr_dp_mb2_lib_bz_fix (JorgeAEP/JorgeEspejel_MasterThesis), a genome-scale metabolic model of an organism or community that the file does not name: 5 reactions and 2 genes.
The model file names no subsystems; reactions are grouped by the subsystem or pathway that their identifiers have in BiGG, VMH, KEGG or MetaCyc, so a group may be only a fragment of its pathway.

- FADH2 + O2 + 4-Hydroxyphenylacetate → FAD + H2O + 3-4-Dihydroxyphenylacetate in the cytosol. 4 hydroxyphenylacetate 3 monooxygenase FADH2 (EC 1.14.14.9), no gene assigned.
- 3-4-Dihydroxyphenylacetate + O2 → 2-Hydroxy-5-carboxymethylmuconate-Semialdehyde + H+ in the cytosol. 3 4 dihydroxyphenylacetate 2 3 dioxygenase (EC 1.13.11.15), no gene assigned.
- 2-Hydroxy-5-carboxymethylmuconate-Semialdehyde + H2O + NAD+ → 5-Carboxymethyl-2-hydroxymuconate + 2 H+ + NADH in the cytosol. 4 carboxy 2 hydroxymuconate 6 semialdehyde dehydrogenase (EC 1.1.1.312, 1.2.1.60), no gene assigned.
- 5-Carboxymethyl-2-hydroxymuconate → 5-Carboxy-2-oxohept-3-enedioate in the cytosol. 5 carboxymethyl 2 hydroxymuconate delta isomerase (EC 5.3.3.10), no gene assigned.
- 5-Carboxy-2-oxohept-3-enedioate + H+ → 2-Hydroxyhepta-2-4-dienedioate + CO2 in the cytosol. 5 carboxy 2 oxohept 3 enedioate decarboxylation, encoded by LFDGHD_02467 or LFDGHD_04092.

Genes: LFDGHD_02467, LFDGHD_04092

Subsystem: 4 hydroxyphenylacetate catabolism